Cell Envelope Biosynthesis in Achromobacter xylosoxidans
Subsystem of Achromobacter xylosoxidans GCF_003031105.1 (cristalzucsd/Achromobacter_xylosoxidans), a genome-scale metabolic model of Achromobacter xylosoxidans. It holds 113 reactions and 65 genes.
The model file names no subsystems; reactions are grouped by the subsystem or pathway that their identifiers have in BiGG, VMH, KEGG or MetaCyc, so a group may be only a fragment of its pathway.

1. Phosphoglucosamine mutase, EC 5.4.2.10
   D-Glucosamine 1-phosphate ⇌ D-Glucosamine 6-phosphate  (cytoplasm)
   Genes: glmM [WP_006385470.1]
   Rhea 23427, 23425; KEGG R02060; MetaNetX MNXR102526

2. UTP-glucose-1-phosphate uridylyltransferase (irreversible), EC 2.7.7.9, 2.7.7.64
   H+ + UTP + D-Glucose 1-phosphate → Diphosphate + UDPglucose  (cytoplasm)
   Genes: galU [WP_024067870.1]
   Rhea 19889, 19892; KEGG R00289; MetaNetX MNXR143121

3. Undecaprenyl-phosphate glucose phosphotransferase
   UDPglucose + Undecaprenyl phosphate ⇌ Undecaprenol-diphosphate-glucose + UMP  (cytoplasm)
   Genes: G_WP_020928827__46__1 [WP_020928827.1]

4. UDPglucose 6-dehydrogenase, EC 1.1.1.22
   2 Nicotinamide adenine dinucleotide + UDPglucose + H2O → 3 H+ + 2 Nicotinamide adenine dinucleotide - reduced + UDP-D-glucuronate  (cytoplasm)
   Genes: I6I48_RS05420 [WP_006388105.1] or G_WP_026383514__46__1 [WP_026383514.1]
   Rhea 23598, 23599; KEGG R00286; MetaNetX MNXR141783

5. Glucosamine-1-phosphate N-acetyltransferase, EC 2.3.1.4, 2.3.1.157
   D-Glucosamine 1-phosphate + Acetyl-CoA → H+ + N-Acetyl-D-glucosamine 1-phosphate + Coenzyme A  (cytoplasm)
   Genes: glmU [WP_006388103.1]
   MetaNetX MNXR99841

6. UDP-N-acetylglucosamine diphosphorylase, EC 2.7.7.23
   H+ + N-Acetyl-D-glucosamine 1-phosphate + UTP → Diphosphate + UDP-N-acetyl-D-glucosamine  (cytoplasm)
   Genes: glmU [WP_006388103.1]
   MetaNetX MNXR105033

7. UDP-N-acetylglucosamine 1-carboxyvinyltransferase, EC 2.5.1.7
   Phosphoenolpyruvate + UDP-N-acetyl-D-glucosamine → Phosphate + UDP-N-acetyl-3-O-(1-carboxyvinyl)-D-glucosamine  (cytoplasm)
   Genes: I6I48_RS23630 [WP_020928225.1] or G_WP_053497790__46__1 [WP_053497790.1]
   Rhea 18681, 18682; KEGG R00660; MetaNetX MNXR105032

8. UDP-N-acetylenolpyruvoylglucosamine reductase, EC 1.3.1.98
   H+ + UDP-N-acetyl-3-O-(1-carboxyvinyl)-D-glucosamine + Nicotinamide adenine dinucleotide phosphate - reduced → UDP-N-acetylmuramate + Nicotinamide adenine dinucleotide phosphate  (cytoplasm)
   Genes: G_WP_049055776__46__1 [WP_049055776.1]
   Rhea 12251, 12250; KEGG R03192; MetaNetX MNXR141027

9. UDP-N-acetylmuramoyl-L-alanine synthetase, EC 6.3.2.8
   UDP-N-acetylmuramate + ATP + L-Alanine → H+ + ADP + Phosphate + UDP-N-acetylmuramoyl-L-alanine  (cytoplasm)
   Genes: G_WP_024067749__46__1 [WP_024067749.1]
   Rhea 23372, 23374; KEGG R03193; MetaNetX MNXR141024

10. UDP-N-acetylmuramoyl-L-alanyl-D-glutamate synthetase, EC 6.3.2.9
   ATP + UDP-N-acetylmuramoyl-L-alanine + D-Glutamate → H+ + ADP + Phosphate + UDP-N-acetylmuramoyl-L-alanyl-D-glutamate  (cytoplasm)
   Genes: G_WP_107315855__46__1 [WP_107315855.1]
   Rhea 16430, 16429; KEGG R02783; MetaNetX MNXR105038

11. UDP-N-acetylmuramoyl-L-alanyl-D-glutamyl-meso-2,6-diaminopimelate synthetase, EC 6.3.2.13
   ATP + Meso-2,6-Diaminoheptanedioate + UDP-N-acetylmuramoyl-L-alanyl-D-glutamate → H+ + ADP + Phosphate + UDP-N-acetylmuramoyl-L-alanyl-D-gamma-glutamyl-meso-2,6-diaminopimelate  (cytoplasm)
   Genes: murF [WP_006388778.1]
   MetaNetX MNXR105013

12. UDP-N-acetylmuramoyl-L-alanyl-D-glutamyl-meso-2,6-diaminopimeloyl-D-alanyl-D-alanine synthetase, EC 6.3.2.10
   ATP + UDP-N-acetylmuramoyl-L-alanyl-D-gamma-glutamyl-meso-2,6-diaminopimelate + D-Alanyl-D-alanine → H+ + ADP + Phosphate + UDP-N-acetylmuramoyl-L-alanyl-D-glutamyl-meso-2,6-diaminopimeloyl-D-alanyl-D-alanine  (cytoplasm)
   Genes: murF [WP_006388778.1]
   MetaNetX MNXR105094

13. Phospho-N-acetylmuramoyl-pentapeptide-transferase (meso-2,6-diaminopimelate), EC 2.7.8.13
   UDP-N-acetylmuramoyl-L-alanyl-D-glutamyl-meso-2,6-diaminopimeloyl-D-alanyl-D-alanine + Undecaprenyl phosphate → UMP + Undecaprenyl-diphospho-N-acetylmuramoyl-L-alanyl-D-glutamyl-meso-2,6-diaminopimeloyl-D-alanyl-D-alanine  (cytoplasm)
   Genes: mraY [WP_006388779.1]
   MetaNetX MNXR102373

14. UDP-N-acetylglucosamine-N-acetylmuramyl-(pentapeptide)pyrophosphoryl-undecaprenol N-acetylglucosamine transferase, EC 2.4.1.227
   Undecaprenyl-diphospho-N-acetylmuramoyl-L-alanyl-D-glutamyl-meso-2,6-diaminopimeloyl-D-alanyl-D-alanine + UDP-N-acetyl-D-glucosamine → H+ + Undecaprenyl-diphospho-N-acetylmuramoyl-(N-acetylglucosamine)-L-ala-D-glu-meso-2,6-diaminopimeloyl-D-ala-D-ala + UDP  (cytoplasm)
   Genes: murG [WP_024067748.1]
   Rhea 31228, 31227; KEGG R05032, R06174; MetaNetX MNXR139325

15. UDP-N-acetylglucosamine:undecaprenylphosphate N-acetylglucosamine -1-phosphate transferase
   UDP-N-acetyl-D-glucosamine + Undecaprenyl phosphate → UMP + Undecaprenyl diphospho N-acetyl-glucosamine  (cytoplasm)
   Genes: I6I48_RS00340 [WP_006385888.1]
   MetaNetX MNXR95251

16. UDP-N-acetylglucosamine 2-epimerase, EC 5.1.3.14
   UDP-N-acetyl-D-glucosamine ⇌ UDP-N-acetyl-D-mannosamine  (cytoplasm)
   Genes: G_WP_035183499__46__1 [WP_035183499.1]
   Rhea 17214, 17215; KEGG R00420; MetaNetX MNXR141025

17. UDP-N-acetyl-D-mannosamine oxidoreductase, EC 1.1.1.336
   2 Nicotinamide adenine dinucleotide + UDP-N-acetyl-D-mannosamine + H2O → 3 H+ + UDP-N-acetyl-D-mannosaminouronate + 2 Nicotinamide adenine dinucleotide - reduced  (cytoplasm)
   Genes: G_WP_006385889__46__1 [WP_006385889.1]
   Rhea 25782, 25780; KEGG R03317; MetaNetX MNXR141283

18. Mannose-1-phosphate guanylyltransferase (GDP), EC 2.7.7.22
   H+ + D-Mannose 1-phosphate + GDP → Phosphate + GDP-D-mannose  (cytoplasm)
   Genes: I6I48_RS27400 [WP_020928828.1]
   Rhea 12906, 12908; KEGG R00883; MetaNetX MNXR101376

19. GDP-D-mannose dehydratase, EC 4.2.1.47
   GDP-D-mannose → H2O + GDP-4-dehydro-6-deoxy-D-mannose  (cytoplasm)
   Genes: G_WP_054440007__46__1 [WP_054440007.1]
   Rhea 23823, 23822; KEGG R00888; MetaNetX MNXR100377

20. GDP-4-dehydro-6-deoxy-D-mannose epimerase, EC 5
   GDP-4-dehydro-6-deoxy-D-mannose → GDP-4-oxo-L-fucose  (cytoplasm)
   Genes: G_WP_026384655__46__1 [WP_026384655.1]
   MetaNetX MNXR100087

21. GDP-4-oxo-L-fucose reductase, EC 1.1.1.271
   H+ + GDP-4-oxo-L-fucose + Nicotinamide adenine dinucleotide phosphate - reduced → Nicotinamide adenine dinucleotide phosphate + GDP-L-fucose  (cytoplasm)
   Genes: G_WP_026384655__46__1 [WP_026384655.1]
   MetaNetX MNXR100393

22. GDP-mannose mannosyl hydrolase
   GDP-D-mannose + H2O → H+ + GDP + D-Mannose  (cytoplasm)
   Genes: I6I48_RS27395 [WP_197745567.1]
   Rhea 28102, 28104; MetaNetX MNXR100091

23. Myo-inositol 1-phosphatase, EC 3.1.3.25
   1D-myo-Inositol 1-phosphate + H2O → Phosphate + Myo-Inositol  (cytoplasm)
   Genes: I6I48_RS08690 [WP_006388807.1] or G_WP_006386537__46__1 [WP_006386537.1]
   Rhea 27670, 27671; KEGG R01185; MetaNetX MNXR101570

24. Fatty-acid-CoA ligase (hexadecanoate transport via vectoral Co-A coupling)
   Hexadecanoate (n-C16:0) [periplasm] + H+ [periplasm] + ATP [cytoplasm] + Coenzyme A [cytoplasm] → H+ [cytoplasm] + Diphosphate [cytoplasm] + Palmitoyl-CoA (n-C16:0CoA) [cytoplasm] + AMP [cytoplasm]
   Genes: G_WP_192888220__46__1 [WP_192888220.1] or G_WP_107315878__46__1 [WP_107315878.1] or G_WP_107315899__46__1 [WP_107315899.1] or G_WP_038503289__46__1 [WP_038503289.1] or G_WP_107316523__46__1 [WP_107316523.1] or G_WP_006384118__46__1 [WP_006384118.1] or G_WP_107315832__46__1 [WP_107315832.1] or G_WP_107315685__46__1 [WP_107315685.1] or G_WP_107315749__46__1 [WP_107315749.1] or G_WP_024069790__46__1 [WP_024069790.1] or G_WP_107316420__46__1 [WP_107316420.1] or G_WP_076468543__46__1 [WP_076468543.1] or G_WP_076468543__46__1 [WP_076468543.1] or G_WP_006385517__46__1 [WP_006385517.1] or G_WP_054518304__46__1 [WP_054518304.1] or I6I48_RS02830 [WP_054472652.1]
   Rhea 51716, 51719; MetaNetX MNXR99155

25. Fatty-acid-CoA thioesterase (hexadecanoate), EC 3.1.2.22, 3.1.2.2
   Palmitoyl-CoA (n-C16:0CoA) + H2O → H+ + Hexadecanoate (n-C16:0) + Coenzyme A  (cytoplasm)
   Genes: I6I48_RS05925 [WP_006387319.1]
   Rhea 16648, 16645; KEGG R01274; MetaNetX MNXR99131

26. Acyl-[acyl-carrier-protein] synthetase  (n-C16:0), EC 6.2.1.20
   ATP + Hexadecanoate (n-C16:0) + Acyl carrier protein → Diphosphate + AMP + Palmitoyl-ACP (n-C16:0ACP)  (cytoplasm)
   Genes: acpP [WP_005012191.1]
   MetaNetX MNXR95142

27. 3-oxoacyl-[acyl-carrier-protein] synthase (n-C18:0), EC 2.3.1.41
   H+ + Malonyl-[acyl-carrier protein] + Palmitoyl-ACP (n-C16:0ACP) → 3-Oxooctadecanoyl-[acyl-carrier protein] + CO2 + Acyl carrier protein  (cytoplasm)
   Genes: G_WP_024068441__46__1 [WP_024068441.1] or G_WP_107316480__46__1 [WP_107316480.1] or G_WP_107316785__46__1 [WP_107316785.1]
   MetaNetX MNXR94961

28. 3-oxoacyl-[acyl-carrier-protein] reductase (n-C18:0), EC 1.1.1.100
   H+ + Nicotinamide adenine dinucleotide phosphate - reduced + 3-Oxooctadecanoyl-[acyl-carrier protein] ⇌ (R)-3-Hydroxyoctadecanoyl-[acyl-carrier protein] + Nicotinamide adenine dinucleotide phosphate  (cytoplasm)
   Genes: fabG [WP_006389289.1] or G_WP_006386621__46__1 [WP_006386621.1]
   MetaNetX MNXR94948

29. 3-hydroxyacyl-[acyl-carrier-protein] dehydratase (n-C18:0), EC 4.2.1.61, 4.2.1.-, 2.3.1.-
   (R)-3-Hydroxyoctadecanoyl-[acyl-carrier protein] → Trans-octadec-2-enoyl-[acyl-carrier protein] + H2O  (cytoplasm)
   Genes: fabZ [WP_006385190.1]
   KEGG R07764; MetaNetX MNXR94883

30. Enoyl-[acyl-carrier-protein] reductase (NADH) (n-C18:0), EC 1.3.1.9
   H+ + Trans-octadec-2-enoyl-[acyl-carrier protein] + Nicotinamide adenine dinucleotide - reduced → Nicotinamide adenine dinucleotide + Octadecanoyl-ACP (n-C18:0ACP)  (cytoplasm)
   Genes: G_WP_006388687__46__1 [WP_006388687.1] or G_WP_054472170__46__1 [WP_054472170.1] or fabI [WP_006385602.1]
   MetaNetX MNXR97859

31. Enoyl-[acyl-carrier-protein] reductase (NADPH) (n-C18:0), EC 1.3.1.10
   H+ + Trans-octadec-2-enoyl-[acyl-carrier protein] + Nicotinamide adenine dinucleotide phosphate - reduced → Nicotinamide adenine dinucleotide phosphate + Octadecanoyl-ACP (n-C18:0ACP)  (cytoplasm)
   Genes: G_WP_080982262__46__1 [WP_080982262.1] or I6I48_RS30195 [WP_006385603.1]
   MetaNetX MNXR97860

32. Acyl-[acyl-carrier-protein] synthetase (n-C14:0), EC 6.2.1.20
   ATP + Tetradecanoate (n-C14:0) + Acyl carrier protein → Diphosphate + AMP + Myristoyl-ACP (n-C14:0ACP)  (cytoplasm)
   Genes: acpP [WP_005012191.1]
   MetaNetX MNXR95138

33. 3-oxoacyl-[acyl-carrier-protein] synthase (n-C16:0), EC 2.3.1.86
   H+ + Malonyl-[acyl-carrier protein] + Myristoyl-ACP (n-C14:0ACP) → 3-Oxohexadecanoyl-[acyl-carrier protein] + CO2 + Acyl carrier protein  (cytoplasm)
   Genes: G_WP_020924694__46__1 [WP_020924694.1]
   MetaNetX MNXR94959

34. 3-oxoacyl-[acyl-carrier-protein] reductase (n-C16:0), EC 2.3.1.86, 2.3.1.-, 2.3.1.85, 1.1.1.100
   H+ + Nicotinamide adenine dinucleotide phosphate - reduced + 3-Oxohexadecanoyl-[acyl-carrier protein] ⇌ Nicotinamide adenine dinucleotide phosphate + R-3-hydroxypalmitoyl-[acyl-carrier protein]  (cytoplasm)
   Genes: fabG [WP_006389289.1]
   KEGG R04543; MetaNetX MNXR94946

35. 3-hydroxyacyl-[acyl-carrier-protein] dehydratase (n-C16:0), EC 2.3.1.85, 2.3.1.86, 4.2.1.61, 4.2.1.59, 2.3.1.-
   R-3-hydroxypalmitoyl-[acyl-carrier protein] → Trans-Hexadec-2-enoyl-[acyl-carrier protein] + H2O  (cytoplasm)
   Genes: G_WP_026383852__46__1 [WP_026383852.1] or fabZ [WP_006385190.1]
   KEGG R04544; MetaNetX MNXR94881

36. Enoyl-[acyl-carrier-protein] reductase (NADH) (n-C16:0), EC 1.3.1.9
   H+ + Trans-Hexadec-2-enoyl-[acyl-carrier protein] + Nicotinamide adenine dinucleotide - reduced → Nicotinamide adenine dinucleotide + Palmitoyl-ACP (n-C16:0ACP)  (cytoplasm)
   Genes: G_WP_006388687__46__1 [WP_006388687.1] or G_WP_054472170__46__1 [WP_054472170.1] or fabI [WP_006385602.1]
   MetaNetX MNXR97855

37. Enoyl-[acyl-carrier-protein] reductase (NADPH) (n-C16:0), EC 1.3.1.10
   H+ + Trans-Hexadec-2-enoyl-[acyl-carrier protein] + Nicotinamide adenine dinucleotide phosphate - reduced → Nicotinamide adenine dinucleotide phosphate + Palmitoyl-ACP (n-C16:0ACP)  (cytoplasm)
   Genes: fabI [WP_006385602.1]
   MetaNetX MNXR97856

38. Acyl-[acyl-carrier-protein] synthetase  (n-C14:1), EC 6.2.1.20
   ATP + Tetradecenoate (n-C14:1) + Acyl carrier protein → Cis-tetradec-7-enoyl-[acyl-carrier protein] (n-C14:1) + Diphosphate + AMP  (cytoplasm)
   Genes: acpP [WP_005012191.1]
   MetaNetX MNXR95141

39. 3-oxoacyl-[acyl-carrier-protein] synthase (n-C16:1), EC 2.3.1.41
   H+ + Cis-tetradec-7-enoyl-[acyl-carrier protein] (n-C14:1) + Malonyl-[acyl-carrier protein] → 3-oxo-cis-palm-9-eoyl-[acyl-carrier protein] + CO2 + Acyl carrier protein  (cytoplasm)
   Genes: G_WP_024068441__46__1 [WP_024068441.1] or G_WP_107316480__46__1 [WP_107316480.1] or G_WP_107316785__46__1 [WP_107316785.1]
   MetaNetX MNXR94960

40. 3-oxoacyl-[acyl-carrier-protein] reductase (n-C16:1), EC 1.1.1.100
   H+ + 3-oxo-cis-palm-9-eoyl-[acyl-carrier protein] + Nicotinamide adenine dinucleotide phosphate - reduced → (R)-3-hydroxy-cis-palm-9-eoyl-[acyl-carrier protein] + Nicotinamide adenine dinucleotide phosphate  (cytoplasm)
   Genes: fabG [WP_006389289.1] or G_WP_006386621__46__1 [WP_006386621.1]
   MetaNetX MNXR94947

41. 3-hydroxyacyl-[acyl-carrier-protein] dehydratase (n-C16:1), EC 4.2.1.61
   (R)-3-hydroxy-cis-palm-9-eoyl-[acyl-carrier protein] → Trans-3-cis-9-palmitoleoyl-[acyl-carrier protein] + H2O  (cytoplasm)
   Genes: fabZ [WP_006385190.1]
   MetaNetX MNXR94882

42. Enoyl-[acyl-carrier-protein] reductase (NADH) (n-C16:1), EC 1.3.1.9
   H+ + Trans-3-cis-9-palmitoleoyl-[acyl-carrier protein] + Nicotinamide adenine dinucleotide - reduced → Nicotinamide adenine dinucleotide + Cis-hexadec-9-enoyl-[acyl-carrier protein] (n-C16:1)  (cytoplasm)
   Genes: G_WP_006388687__46__1 [WP_006388687.1] or G_WP_054472170__46__1 [WP_054472170.1] or fabI [WP_006385602.1]
   MetaNetX MNXR97857

43. 3-oxoacyl-[acyl-carrier-protein] synthase (n-C18:1), EC 2.3.1.179
   H+ + Cis-hexadec-9-enoyl-[acyl-carrier protein] (n-C16:1) + Malonyl-[acyl-carrier protein] → 3-oxo-cis-vacc-11-enoyl-[acyl-carrier protein] + CO2 + Acyl carrier protein  (cytoplasm)
   Genes: G_WP_020924694__46__1 [WP_020924694.1]
   MetaNetX MNXR94962

44. 3-oxoacyl-[acyl-carrier-protein] reductase (n-C18:1), EC 1.1.1.100
   H+ + 3-oxo-cis-vacc-11-enoyl-[acyl-carrier protein] + Nicotinamide adenine dinucleotide phosphate - reduced → Nicotinamide adenine dinucleotide phosphate + (R)-3-hydroxy-cis-vacc-11-enoyl-[acyl-carrier protein]  (cytoplasm)
   Genes: fabG [WP_006389289.1] or G_WP_006386621__46__1 [WP_006386621.1]
   MetaNetX MNXR94949

45. 3-hydroxyacyl-[acyl-carrier-protein] dehydratase (n-C18:1), EC 4.2.1.61
   (R)-3-hydroxy-cis-vacc-11-enoyl-[acyl-carrier protein] → Trans-3-cis-11-vacceoyl-[acyl-carrier protein] + H2O  (cytoplasm)
   Genes: fabZ [WP_006385190.1]
   MetaNetX MNXR94884

46. Enoyl-[acyl-carrier-protein] reductase (NADH) (n-C18:1), EC 1.3.1.9
   H+ + Trans-3-cis-11-vacceoyl-[acyl-carrier protein] + Nicotinamide adenine dinucleotide - reduced → Nicotinamide adenine dinucleotide + Cis-octadec-11-enoyl-[acyl-carrier protein] (n-C18:1)  (cytoplasm)
   Genes: G_WP_006388687__46__1 [WP_006388687.1] or G_WP_054472170__46__1 [WP_054472170.1] or fabI [WP_006385602.1]
   MetaNetX MNXR97861

47. Enoyl-[acyl-carrier-protein] reductase (NADPH) (n-C18:1), EC 1.3.1.10
   H+ + Trans-3-cis-11-vacceoyl-[acyl-carrier protein] + Nicotinamide adenine dinucleotide phosphate - reduced → Nicotinamide adenine dinucleotide phosphate + Cis-octadec-11-enoyl-[acyl-carrier protein] (n-C18:1)  (cytoplasm)
   Genes: fabI [WP_006385602.1]
   MetaNetX MNXR97862

48. Acyl-[acyl-carrier-protein] synthetase  (n-C16:1)
   Hexadecenoate (n-C16:1) + ATP + Acyl carrier protein → Cis-hexadec-9-enoyl-[acyl-carrier protein] (n-C16:1) + Diphosphate + AMP  (cytoplasm)
   Genes: acpP [WP_005012191.1]
   MetaNetX MNXR95143

49. Acyl-[acyl-carrier-protein] synthetase  (n-C18:1)
   Octadecenoate (n-C18:1) + ATP + Acyl carrier protein → Diphosphate + Cis-octadec-11-enoyl-[acyl-carrier protein] (n-C18:1) + AMP  (cytoplasm)
   Genes: acpP [WP_005012191.1]
   MetaNetX MNXR95144

50. Acyl-[acyl-carrier-protein] synthetase  (n-C8:0), EC 6.2.1.
   Octanoate (n-C8:0) + ATP + Acyl carrier protein → Diphosphate + Octanoyl-ACP (n-C8:0ACP) + AMP  (cytoplasm)
   Genes: acpP [WP_005012191.1] and G_WP_107316704__46__1 [WP_107316704.1]
   MetaNetX MNXR95148

51. 3-oxoacyl-[acyl-carrier-protein] synthase (n-C10:0), EC 2.3.1.86
   H+ + Octanoyl-ACP (n-C8:0ACP) + Malonyl-[acyl-carrier protein] → 3-Oxodecanoyl-[acyl-carrier protein] + CO2 + Acyl carrier protein  (cytoplasm)
   Genes: G_WP_020924694__46__1 [WP_020924694.1]
   MetaNetX MNXR94954

52. 3-oxoacyl-[acyl-carrier-protein] reductase (n-C10:0), EC 2.3.1.86, 2.3.1.-, 2.3.1.85, 1.1.1.100
   H+ + 3-Oxodecanoyl-[acyl-carrier protein] + Nicotinamide adenine dinucleotide phosphate - reduced ⇌ Nicotinamide adenine dinucleotide phosphate + (R)-3-Hydroxydecanoyl-[acyl-carrier protein]  (cytoplasm)
   Genes: fabG [WP_006389289.1] or G_WP_006386621__46__1 [WP_006386621.1]
   KEGG R04534; MetaNetX MNXR94941

53. 3-hydroxyacyl-[acyl-carrier-protein] dehydratase (n-C10:0), EC 2.3.1.85, 4.2.1.58, 4.2.1.60, 2.3.1.86, 4.2.1.61, 4.2.1.59, 2.3.1.-
   (R)-3-Hydroxydecanoyl-[acyl-carrier protein] → Trans-Dec-2-enoyl-[acyl-carrier protein] + H2O  (cytoplasm)
   Genes: G_WP_026383852__46__1 [WP_026383852.1] or fabZ [WP_006385190.1]
   KEGG R04535; MetaNetX MNXR94876

54. Enoyl-[acyl-carrier-protein] reductase (NADH) (n-C10:0), EC 2.3.1.-
   H+ + Trans-Dec-2-enoyl-[acyl-carrier protein] + Nicotinamide adenine dinucleotide - reduced → Nicotinamide adenine dinucleotide + Decanoyl-ACP (n-C10:0ACP)  (cytoplasm)
   Genes: fabI [WP_006385602.1]
   MetaNetX MNXR97845

55. 3-oxoacyl-[acyl-carrier-protein] synthase (n-C12:0), EC 2.3.1.86
   H+ + Decanoyl-ACP (n-C10:0ACP) + Malonyl-[acyl-carrier protein] → 3-Oxododecanoyl-[acyl-carrier protein] + CO2 + Acyl carrier protein  (cytoplasm)
   Genes: G_WP_020924694__46__1 [WP_020924694.1]
   MetaNetX MNXR94955

56. 3-oxoacyl-[acyl-carrier-protein] reductase (n-C12:0), EC 2.3.1.86, 2.3.1.-, 2.3.1.85, 1.1.1.100
   H+ + Nicotinamide adenine dinucleotide phosphate - reduced + 3-Oxododecanoyl-[acyl-carrier protein] ⇌ Nicotinamide adenine dinucleotide phosphate + (R)-3-Hydroxydodecanoyl-[acyl-carrier protein]  (cytoplasm)
   Genes: fabG [WP_006389289.1]
   KEGG R04964; MetaNetX MNXR94942

57. 3-hydroxyacyl-[acyl-carrier-protein] dehydratase (n-C12:0), EC 2.3.1.85, 4.2.1.58, 4.2.1.60, 2.3.1.86, 4.2.1.61, 4.2.1.59, 2.3.1.-
   (R)-3-Hydroxydodecanoyl-[acyl-carrier protein] → H2O + Trans-Dodec-2-enoyl-[acyl-carrier protein]  (cytoplasm)
   Genes: fabZ [WP_006385190.1]
   KEGG R04965; MetaNetX MNXR94877

58. Enoyl-[acyl-carrier-protein] reductase (NADH) (n-C12:0), EC 2.3.1.-
   H+ + Trans-Dodec-2-enoyl-[acyl-carrier protein] + Nicotinamide adenine dinucleotide - reduced → Nicotinamide adenine dinucleotide + Dodecanoyl-ACP (n-C12:0ACP)  (cytoplasm)
   Genes: fabI [WP_006385602.1]
   MetaNetX MNXR97847

59. 3-oxoacyl-[acyl-carrier-protein] synthase (n-C14:0), EC 2.3.1.86
   H+ + Dodecanoyl-ACP (n-C12:0ACP) + Malonyl-[acyl-carrier protein] → 3-Oxotetradecanoyl-[acyl-carrier protein] + CO2 + Acyl carrier protein  (cytoplasm)
   Genes: G_WP_020924694__46__1 [WP_020924694.1]
   MetaNetX MNXR94957

60. 3-oxoacyl-[acyl-carrier-protein] reductase (n-C14:0), EC 2.3.1.86, 2.3.1.-, 2.3.1.85, 1.1.1.100
   H+ + Nicotinamide adenine dinucleotide phosphate - reduced + 3-Oxotetradecanoyl-[acyl-carrier protein] ⇌ Nicotinamide adenine dinucleotide phosphate + (R)-3-Hydroxytetradecanoyl-[acyl-carrier protein]  (cytoplasm)
   Genes: fabG [WP_006389289.1]
   KEGG R04566; MetaNetX MNXR94944

61. 3-hydroxyacyl-[acyl-carrier-protein] dehydratase (n-C14:0), EC 2.3.1.85, 2.3.1.86, 4.2.1.61, 4.2.1.59, 2.3.1.-
   (R)-3-Hydroxytetradecanoyl-[acyl-carrier protein] → H2O + Trans-Tetradec-2-enoyl-[acyl-carrier protein]  (cytoplasm)
   Genes: G_WP_026383852__46__1 [WP_026383852.1] or fabZ [WP_006385190.1]
   KEGG R04568; MetaNetX MNXR94879

62. Enoyl-[acyl-carrier-protein] reductase (NADPH) (n-C14:0), EC 2.3.1.86
   H+ + Trans-Tetradec-2-enoyl-[acyl-carrier protein] + Nicotinamide adenine dinucleotide phosphate - reduced → Nicotinamide adenine dinucleotide phosphate + Myristoyl-ACP (n-C14:0ACP)  (cytoplasm)
   Genes: fabI [WP_006385602.1]
   MetaNetX MNXR97852

63. Enoyl-[acyl-carrier-protein] reductase (NADH) (n-C14:0), EC 2.3.1.-
   H+ + Trans-Tetradec-2-enoyl-[acyl-carrier protein] + Nicotinamide adenine dinucleotide - reduced → Nicotinamide adenine dinucleotide + Myristoyl-ACP (n-C14:0ACP)  (cytoplasm)
   Genes: fabI [WP_006385602.1]
   MetaNetX MNXR97851

64. Acyl-[acyl-carrier-protein] synthetase  (n-C18:0), EC 6.2.1.20
   Octadecanoate (n-C18:0) + ATP + Acyl carrier protein → Diphosphate + Octadecanoyl-ACP (n-C18:0ACP) + AMP  (cytoplasm)
   Genes: acpP [WP_005012191.1]
   MetaNetX MNXR95145

65. Acyl-[acyl-carrier-protein] synthetase  (n-C12:0), EC 6.2.1.
   ATP + Dodecanoate (n-C12:0) + Acyl carrier protein → Diphosphate + Dodecanoyl-ACP (n-C12:0ACP) + AMP  (cytoplasm)
   Genes: acpP [WP_005012191.1]
   MetaNetX MNXR95146

66. Acyl-[acyl-carrier-protein] synthetase  (n-C10:0), EC 6.2.1.20
   Decanoate (n-C10:0) + ATP + Acyl carrier protein → Diphosphate + Decanoyl-ACP (n-C10:0ACP) + AMP  (cytoplasm)
   Genes: G_WP_053499436__46__1 [WP_053499436.1]
   MetaNetX MNXR95147

67. Enoyl-[acyl-carrier-protein] reductase (NADPH) (n-C12:0), EC 2.3.1.86
   H+ + Trans-Dodec-2-enoyl-[acyl-carrier protein] + Nicotinamide adenine dinucleotide phosphate - reduced → Nicotinamide adenine dinucleotide phosphate + Dodecanoyl-ACP (n-C12:0ACP)  (cytoplasm)
   Genes: fabI [WP_006385602.1]
   MetaNetX MNXR97848

68. Enoyl-[acyl-carrier-protein] reductase (NADPH) (n-C10:0), EC 2.3.1.86
   H+ + Trans-Dec-2-enoyl-[acyl-carrier protein] + Nicotinamide adenine dinucleotide phosphate - reduced → Nicotinamide adenine dinucleotide phosphate + Decanoyl-ACP (n-C10:0ACP)  (cytoplasm)
   Genes: fabI [WP_006385602.1]
   MetaNetX MNXR97846

69. Enoyl-[acyl-carrier-protein] reductase (NADPH) (n-C16:1), EC 1.3.1.10
   H+ + Trans-3-cis-9-palmitoleoyl-[acyl-carrier protein] + Nicotinamide adenine dinucleotide phosphate - reduced → Cis-hexadec-9-enoyl-[acyl-carrier protein] (n-C16:1) + Nicotinamide adenine dinucleotide phosphate  (cytoplasm)
   Genes: fabI [WP_006385602.1]
   MetaNetX MNXR97858

70. Fatty-acid-CoA ligase (octadecanoate transport via vectoral Co-A coupling)
   H+ [periplasm] + ATP [cytoplasm] + Octadecanoate (n-C18:0) [periplasm] + Coenzyme A [cytoplasm] → H+ [cytoplasm] + Diphosphate [cytoplasm] + Stearoyl-CoA (n-C18:0CoA) [cytoplasm] + AMP [cytoplasm]
   Genes: G_WP_192888220__46__1 [WP_192888220.1] or G_WP_107315878__46__1 [WP_107315878.1] or G_WP_107315899__46__1 [WP_107315899.1] or G_WP_038503289__46__1 [WP_038503289.1] or G_WP_107316523__46__1 [WP_107316523.1] or G_WP_006384118__46__1 [WP_006384118.1] or G_WP_107315832__46__1 [WP_107315832.1] or G_WP_107315685__46__1 [WP_107315685.1] or G_WP_107315749__46__1 [WP_107315749.1] or G_WP_024069790__46__1 [WP_024069790.1] or G_WP_107316420__46__1 [WP_107316420.1] or G_WP_076468543__46__1 [WP_076468543.1] or G_WP_076468543__46__1 [WP_076468543.1] or G_WP_006385517__46__1 [WP_006385517.1] or G_WP_054518304__46__1 [WP_054518304.1] or I6I48_RS02830 [WP_054472652.1]
   Rhea 51723, 51720; MetaNetX MNXR99167

71. Fatty-acid-CoA thioesterase (octadecanoate), EC 3.1.2.2
   H2O + Stearoyl-CoA (n-C18:0CoA) → H+ + Octadecanoate (n-C18:0) + Coenzyme A  (cytoplasm)
   Genes: G_WP_006388869__46__1 [WP_006388869.1]
   Rhea 30142, 30140; KEGG R08174; MetaNetX MNXR99133

72. Undecaprenyl-diphosphatase
   Undecaprenyl diphosphate + H2O → H+ + Phosphate + Undecaprenyl phosphate  (cytoplasm)
   Genes: G_WP_024070221__46__1 [WP_024070221.1] or G_WP_054505741__46__1 [WP_054505741.1]
   Rhea 17069, 17070; MetaNetX MNXR105042

73. Undecaprenyl-diphosphatase (periplasm)
   Undecaprenyl diphosphate + H2O → H+ + Undecaprenyl phosphate + Phosphate  (periplasm)
   Genes: G_WP_024070221__46__1 [WP_024070221.1] or G_WP_054505741__46__1 [WP_054505741.1]
   Rhea 17069, 17070; MetaNetX MNXR105042

74. 3-oxoacyl-[acyl-carrier-protein] synthase (n-C12:1), EC 2.3.1.41
   H+ + Malonyl-[acyl-carrier protein] + Cis-dec-3-enoyl-[acyl-carrier protein] (n-C10:1) → 3-oxo-cis-dodec-5-enoyl-[acyl-carrier protein] + CO2 + Acyl carrier protein  (cytoplasm)
   Genes: G_WP_024068441__46__1 [WP_024068441.1] or G_WP_107316480__46__1 [WP_107316480.1] or G_WP_107316785__46__1 [WP_107316785.1]
   MetaNetX MNXR94956

75. 3-oxoacyl-[acyl-carrier-protein] reductase (n-C12:1), EC 1.1.1.100
   3-oxo-cis-dodec-5-enoyl-[acyl-carrier protein] + H+ + Nicotinamide adenine dinucleotide phosphate - reduced → Nicotinamide adenine dinucleotide phosphate + (R)-3-hydroxy-cis-dodec-5-enoyl-[acyl-carrier protein]  (cytoplasm)
   Genes: fabG [WP_006389289.1] or G_WP_006386621__46__1 [WP_006386621.1]
   MetaNetX MNXR94943

76. 3-hydroxyacyl-[acyl-carrier-protein] dehydratase (n-C12:1), EC 4.2.1.61
   (R)-3-hydroxy-cis-dodec-5-enoyl-[acyl-carrier protein] → Trans-3-cis-5-dodecenoyl-[acyl-carrier protein] + H2O  (cytoplasm)
   Genes: fabZ [WP_006385190.1]
   MetaNetX MNXR94878

77. Enoyl-[acyl-carrier-protein] reductase (NADH) (n-C12:1), EC 1.3.1.9
   H+ + Trans-3-cis-5-dodecenoyl-[acyl-carrier protein] + Nicotinamide adenine dinucleotide - reduced → Nicotinamide adenine dinucleotide + Cis-dodec-5-enoyl-[acyl-carrier protein] (n-C12:1)  (cytoplasm)
   Genes: G_WP_006388687__46__1 [WP_006388687.1] or G_WP_054472170__46__1 [WP_054472170.1] or fabI [WP_006385602.1]
   MetaNetX MNXR97849

78. 3-oxoacyl-[acyl-carrier-protein] synthase (n-C14:1), EC 2.3.1.41
   H+ + Cis-dodec-5-enoyl-[acyl-carrier protein] (n-C12:1) + Malonyl-[acyl-carrier protein] → CO2 + 3-oxo-cis-myristol-7-eoyl-[acyl-carrier protein] + Acyl carrier protein  (cytoplasm)
   Genes: G_WP_024068441__46__1 [WP_024068441.1] or G_WP_107316480__46__1 [WP_107316480.1] or G_WP_107316785__46__1 [WP_107316785.1]
   MetaNetX MNXR94958

79. 3-oxoacyl-[acyl-carrier-protein] reductase (n-C14:1), EC 1.1.1.100
   H+ + Nicotinamide adenine dinucleotide phosphate - reduced + 3-oxo-cis-myristol-7-eoyl-[acyl-carrier protein] → Nicotinamide adenine dinucleotide phosphate + (R)-3-hydroxy-cis-myristol-7-eoyl-[acyl-carrier protein]  (cytoplasm)
   Genes: fabG [WP_006389289.1] or G_WP_006386621__46__1 [WP_006386621.1]
   MetaNetX MNXR94945

80. 3-hydroxyacyl-[acyl-carrier-protein] dehydratase (n-C14:1), EC 4.2.1.61
   (R)-3-hydroxy-cis-myristol-7-eoyl-[acyl-carrier protein] → Trans-3-cis-7-myristoleoyl-[acyl-carrier protein] + H2O  (cytoplasm)
   Genes: fabZ [WP_006385190.1]
   MetaNetX MNXR94880

81. Enoyl-[acyl-carrier-protein] reductase (NADH) (n-C14:1), EC 1.3.1.9
   H+ + Trans-3-cis-7-myristoleoyl-[acyl-carrier protein] + Nicotinamide adenine dinucleotide - reduced → Nicotinamide adenine dinucleotide + Cis-tetradec-7-enoyl-[acyl-carrier protein] (n-C14:1)  (cytoplasm)
   Genes: G_WP_006388687__46__1 [WP_006388687.1] or G_WP_054472170__46__1 [WP_054472170.1] or fabI [WP_006385602.1]
   MetaNetX MNXR97853

82. Enoyl-[acyl-carrier-protein] reductase (NADPH) (n-C14:1), EC 1.3.1.10
   H+ + Trans-3-cis-7-myristoleoyl-[acyl-carrier protein] + Nicotinamide adenine dinucleotide phosphate - reduced → Cis-tetradec-7-enoyl-[acyl-carrier protein] (n-C14:1) + Nicotinamide adenine dinucleotide phosphate  (cytoplasm)
   Genes: fabI [WP_006385602.1]
   MetaNetX MNXR97854

83. Enoyl-[acyl-carrier-protein] reductase (NADPH) (n-C12:1), EC 1.3.1.10
   H+ + Trans-3-cis-5-dodecenoyl-[acyl-carrier protein] + Nicotinamide adenine dinucleotide phosphate - reduced → Nicotinamide adenine dinucleotide phosphate + Cis-dodec-5-enoyl-[acyl-carrier protein] (n-C12:1)  (cytoplasm)
   Genes: fabI [WP_006385602.1]
   MetaNetX MNXR97850

84. 3-oxoacyl-[acyl-carrier-protein] reductase (n-C4:0), EC 1.1.1.100
   H+ + Acetoacetyl-ACP + Nicotinamide adenine dinucleotide phosphate - reduced ⇌ Nicotinamide adenine dinucleotide phosphate + (3R)-3-Hydroxyacyl-[acyl-carrier protein]  (cytoplasm)
   Genes: fabG [WP_006389289.1] or G_WP_006386621__46__1 [WP_006386621.1]
   MetaNetX MNXR94950

85. 3-hydroxyacyl-[acyl-carrier-protein] dehydratase (n-C4:0), EC 4.2.1.58
   (3R)-3-Hydroxyacyl-[acyl-carrier protein] → H2O + But-2-enoyl-[acyl-carrier protein]  (cytoplasm)
   Genes: fabZ [WP_006385190.1]
   MetaNetX MNXR94885

86. Enoyl-[acyl-carrier-protein] reductase (NADH) (n-C4:0), EC 2.3.1.-
   H+ + But-2-enoyl-[acyl-carrier protein] + Nicotinamide adenine dinucleotide - reduced → Nicotinamide adenine dinucleotide + Butyryl-ACP (n-C4:0ACP)  (cytoplasm)
   Genes: fabI [WP_006385602.1]
   MetaNetX MNXR97863

87. 3-oxoacyl-[acyl-carrier-protein] synthase (n-C6:0), EC 2.3.1.86
   H+ + Butyryl-ACP (n-C4:0ACP) + Malonyl-[acyl-carrier protein] → 3-Oxohexanoyl-[acyl-carrier protein] + CO2 + Acyl carrier protein  (cytoplasm)
   Genes: G_WP_020924694__46__1 [WP_020924694.1]
   MetaNetX MNXR94963

88. 3-oxoacyl-[acyl-carrier-protein] reductase (n-C6:0), EC 2.3.1.86, 2.3.1.-, 2.3.1.85, 1.1.1.100
   3-Oxohexanoyl-[acyl-carrier protein] + H+ + Nicotinamide adenine dinucleotide phosphate - reduced ⇌ Nicotinamide adenine dinucleotide phosphate + (R)-3-Hydroxyhexanoyl-[acyl-carrier protein]  (cytoplasm)
   Genes: fabG [WP_006389289.1] or G_WP_006386621__46__1 [WP_006386621.1]
   KEGG R04953; MetaNetX MNXR94952

89. 3-hydroxyacyl-[acyl-carrier-protein] dehydratase (n-C6:0), EC 2.3.1.85, 4.2.1.58, 2.3.1.86, 4.2.1.59, 2.3.1.-
   (R)-3-Hydroxyhexanoyl-[acyl-carrier protein] → Trans-Hex-2-enoyl-[acyl-carrier protein] + H2O  (cytoplasm)
   Genes: G_WP_026383852__46__1 [WP_026383852.1] or fabZ [WP_006385190.1]
   KEGG R04954; MetaNetX MNXR94887

90. Enoyl-[acyl-carrier-protein] reductase (NADH) (n-C6:0), EC 2.3.1.-
   H+ + Trans-Hex-2-enoyl-[acyl-carrier protein] + Nicotinamide adenine dinucleotide - reduced → Hexanoyl-ACP (n-C6:0ACP) + Nicotinamide adenine dinucleotide  (cytoplasm)
   Genes: fabI [WP_006385602.1]
   MetaNetX MNXR97865

91. 3-oxoacyl-[acyl-carrier-protein] synthase (n-C8:0), EC 2.3.1.86
   H+ + Hexanoyl-ACP (n-C6:0ACP) + Malonyl-[acyl-carrier protein] → CO2 + 3-Oxooctanoyl-[acyl-carrier protein] + Acyl carrier protein  (cytoplasm)
   Genes: G_WP_020924694__46__1 [WP_020924694.1]
   MetaNetX MNXR94964

92. 3-oxoacyl-[acyl-carrier-protein] reductase (n-C8:0), EC 2.3.1.86, 2.3.1.-, 2.3.1.85, 1.1.1.100
   H+ + Nicotinamide adenine dinucleotide phosphate - reduced + 3-Oxooctanoyl-[acyl-carrier protein] ⇌ (R)-3-Hydroxyoctanoyl-[acyl-carrier protein] + Nicotinamide adenine dinucleotide phosphate  (cytoplasm)
   Genes: fabG [WP_006389289.1] or G_WP_006386621__46__1 [WP_006386621.1]
   KEGG R04536; MetaNetX MNXR94953

93. 3-hydroxyacyl-[acyl-carrier-protein] dehydratase (n-C8:0), EC 2.3.1.85, 4.2.1.58, 2.3.1.86, 4.2.1.61, 4.2.1.59, 2.3.1.-
   (R)-3-Hydroxyoctanoyl-[acyl-carrier protein] → Trans-Oct-2-enoyl-[acyl-carrier protein] + H2O  (cytoplasm)
   Genes: fabZ [WP_006385190.1]
   KEGG R04537; MetaNetX MNXR94888

94. Enoyl-[acyl-carrier-protein] reductase (NADH) (n-C8:0), EC 2.3.1.-
   H+ + Trans-Oct-2-enoyl-[acyl-carrier protein] + Nicotinamide adenine dinucleotide - reduced → Nicotinamide adenine dinucleotide + Octanoyl-ACP (n-C8:0ACP)  (cytoplasm)
   Genes: fabI [WP_006385602.1]
   MetaNetX MNXR97867

95. Enoyl-[acyl-carrier-protein] reductase (NADPH) (n-C8:0), EC 2.3.1.86
   H+ + Trans-Oct-2-enoyl-[acyl-carrier protein] + Nicotinamide adenine dinucleotide phosphate - reduced → Nicotinamide adenine dinucleotide phosphate + Octanoyl-ACP (n-C8:0ACP)  (cytoplasm)
   Genes: fabI [WP_006385602.1]
   MetaNetX MNXR97868

96. Enoyl-[acyl-carrier-protein] reductase (NADPH) (n-C6:0), EC 2.3.1.86
   H+ + Trans-Hex-2-enoyl-[acyl-carrier protein] + Nicotinamide adenine dinucleotide phosphate - reduced → Hexanoyl-ACP (n-C6:0ACP) + Nicotinamide adenine dinucleotide phosphate  (cytoplasm)
   Genes: fabI [WP_006385602.1]
   MetaNetX MNXR97866

97. Enoyl-[acyl-carrier-protein] reductase (NADPH) (n-C4:0), EC 2.3.1.86
   H+ + Nicotinamide adenine dinucleotide phosphate - reduced + But-2-enoyl-[acyl-carrier protein] → Butyryl-ACP (n-C4:0ACP) + Nicotinamide adenine dinucleotide phosphate  (cytoplasm)
   Genes: fabI [WP_006385602.1]
   MetaNetX MNXR97864

98. Fatty-acid-CoA ligase (octanoate transport via vectoral Co-A coupling)
   H+ [periplasm] + ATP [cytoplasm] + Octanoate (n-C8:0) [periplasm] + Coenzyme A [cytoplasm] → H+ [cytoplasm] + Octanoyl-CoA (n-C8:0CoA) [cytoplasm] + Diphosphate [cytoplasm] + AMP [cytoplasm]
   Genes: G_WP_006385517__46__1 [WP_006385517.1] or G_WP_107316420__46__1 [WP_107316420.1]
   Rhea 51824, 51825; MetaNetX MNXR99206

99. Fatty-acid-CoA ligase (hexanoate transport via vectoral Co-A coupling)
   H+ [periplasm] + ATP [cytoplasm] + Hexanoate (n-C6:0) [periplasm] + Coenzyme A [cytoplasm] → H+ [cytoplasm] + Diphosphate [cytoplasm] + Hexanoyl-CoA (n-C6:0CoA) [cytoplasm] + AMP [cytoplasm]
   Genes: G_WP_006385517__46__1 [WP_006385517.1] or G_WP_107316420__46__1 [WP_107316420.1]
   MetaNetX MNXR99204

100. Fatty-acid-CoA ligase (decanoate transport via vectoral Co-A coupling)
   H+ [periplasm] + ATP [cytoplasm] + Coenzyme A [cytoplasm] + Decanoate (n-C10:0) [periplasm] → H+ [cytoplasm] + Diphosphate [cytoplasm] + Decanoyl-CoA (n-C10:0CoA) [cytoplasm] + AMP [cytoplasm]
   Genes: G_WP_006385517__46__1 [WP_006385517.1] or G_WP_107316420__46__1 [WP_107316420.1]
   MetaNetX MNXR99142

101. Fatty-acid-CoA thioesterase (decanoate), EC 3.1.2.2
   H2O + Decanoyl-CoA (n-C10:0CoA) → Decanoate (n-C10:0) + H+ + Coenzyme A  (cytoplasm)
   Genes: G_WP_006388174__46__1 [WP_006388174.1]
   MetaNetX MNXR99127

102. Fatty-acid-CoA ligase (dodecanoate transport via vectoral Co-A coupling)
   H+ [periplasm] + ATP [cytoplasm] + Dodecanoate (n-C12:0) [periplasm] + Coenzyme A [cytoplasm] → H+ [cytoplasm] + Dodecanoyl-CoA (n-C12:0CoA) [cytoplasm] + Diphosphate [cytoplasm] + AMP [cytoplasm]
   Genes: G_WP_006385517__46__1 [WP_006385517.1] or G_WP_107316420__46__1 [WP_107316420.1]
   MetaNetX MNXR99144

103. Fatty-acid-CoA thioesterase (dodecanoate), EC 3.1.2.2
   Dodecanoyl-CoA (n-C12:0CoA) + H2O → H+ + Dodecanoate (n-C12:0) + Coenzyme A  (cytoplasm)
   MetaNetX MNXR99128

104. Fatty-acid-CoA ligase (octadecenoate transport via vectoral Co-A coupling)
   Octadecenoate (n-C18:1) [periplasm] + H+ [periplasm] + ATP [cytoplasm] + Coenzyme A [cytoplasm] → H+ [cytoplasm] + Octadecenoyl-CoA (n-C18:1CoA) [cytoplasm] + Diphosphate [cytoplasm] + AMP [cytoplasm]
   Genes: G_WP_006385517__46__1 [WP_006385517.1] or G_WP_107316420__46__1 [WP_107316420.1]
   MetaNetX MNXR99173

105. Fatty-acid-CoA ligase (tetradecenoate transport via vectoral Co-A coupling)
   H+ [periplasm] + ATP [cytoplasm] + Tetradecenoate (n-C14:1) [periplasm] + Coenzyme A [cytoplasm] → H+ [cytoplasm] + Tetradecenoyl-CoA (n-C14:1CoA) [cytoplasm] + Diphosphate [cytoplasm] + AMP [cytoplasm]
   Genes: G_WP_006385517__46__1 [WP_006385517.1] or G_WP_107316420__46__1 [WP_107316420.1]
   MetaNetX MNXR99149

106. Fatty-acid-CoA ligase (hexadecenoate transport via vectoral Co-A coupling)
   H+ [periplasm] + ATP [cytoplasm] + Coenzyme A [cytoplasm] + Hexadecenoate (n-C16:1) [periplasm] → H+ [cytoplasm] + Hexadecenoyl-CoA (n-C16:1CoA) [cytoplasm] + Diphosphate [cytoplasm] + AMP [cytoplasm]
   Genes: G_WP_006385517__46__1 [WP_006385517.1] or G_WP_107316420__46__1 [WP_107316420.1]
   MetaNetX MNXR99158

107. Fatty-acid-CoA thioesterase (hexadecenoate)
   Hexadecenoyl-CoA (n-C16:1CoA) + H2O → H+ + Hexadecenoate (n-C16:1) + Coenzyme A  (cytoplasm)
   Genes: I6I48_RS05925 [WP_006387319.1]
   MetaNetX MNXR99132

108. D-alanine-D-alanine ligase (reversible), EC 6.3.2.4
   ATP + 2 D-Alanine ⇌ H+ + ADP + Phosphate + D-Alanyl-D-alanine  (cytoplasm)
   Genes: I6I48_RS08575 [WP_024067750.1]
   Rhea 11226, 11224; KEGG R01150; MetaNetX MNXR95678

109. ?-D-xyloside xylohydrolase
   Isoprimeverose + H2O → D-Glucose + D-Xylose  (cytoplasm)
   Genes: G_WP_107315860__46__1 [WP_107315860.1]

110. Glutamine-fructose-6-phosphate transaminase, EC 2.6.1.16
   L-Glutamine + D-Fructose 6-phosphate → L-Glutamate + D-Glucosamine 6-phosphate  (cytoplasm)
   Genes: G_WP_107316296__46__1 [WP_107316296.1]
   MetaNetX MNXR100107

111. Glutamate racemase, EC 5.1.1.3
   D-Glutamate ⇌ L-Glutamate  (cytoplasm)
   Genes: G_WP_107316728__46__1 [WP_107316728.1]
   Rhea 12813, 12814; KEGG R00260; MetaNetX MNXR100288

112. DTDP-4-dehydrorhamnose reductase, EC 1.1.1.133
   H+ + Nicotinamide adenine dinucleotide phosphate - reduced + DTDP-4-dehydro-6-deoxy-L-mannose → Nicotinamide adenine dinucleotide phosphate + DTDP-L-rhamnose  (cytoplasm)
   Genes: G_WP_054505521__46__1 [WP_054505521.1]
   Rhea 21796, 21797; KEGG R02777; MetaNetX MNXR104760

113. Glucose-1-phosphate thymidylyltransferase, EC 2.7.7.24
   H+ + DTTP + D-Glucose 1-phosphate → Diphosphate + DTDPglucose  (cytoplasm)
   Genes: G_WP_070780795__46__1 [WP_070780795.1]
   Rhea 15226, 15227; KEGG R02328; MetaNetX MNXR99846